Roseibium_suaedae (AuReMe/HoloInteract): L-phenylalanine biosynthesis I
Organism: Roseibium suaedae
3 reactions and 4 genes.

1. chorismate mutase
   chorismate <-> prephenate  (cytosol)
   Genes: (BUA94_RS17385) or (BUA94_RS17240)

2. prephenate dehydratase
   H+ + prephenate <-> 3-phenyl-2-oxopropanoate + H2O + CO2  (cytosol)
   Genes: BUA94_RS00690

3. aspartate transaminase
   L-phenylalanine + 2-oxoglutarate <-> 3-phenyl-2-oxopropanoate + L-glutamate  (cytosol)
   Genes: BUA94_RS19725